One subsystem of AGORA2 Bacillus thuringiensis serovar andalousiensis BGSC 4AW1, a genome-scale metabolic model of Bacillus thuringiensis serovar andalousiensis BGSC 4AW1, version 2.01: 6 reactions and 10 genes.

1. Adenosine phosphosulfate reductase (Menaquinol), EC 1.8.4.8
   Menaquinol 8 + Phosphoadenosine phosphosulfate -> 2 H+ + Menaquinone 8 + adenosine 3,5-bismonophosphate(4-) + Sulfite  (cytosol)
   Genes: 527032.3.2567_12.peg

2. Sulfite reductase (ferredoxin), EC 1.8.7.1
   3 Oxidized ferredoxin + 3 H2O + Hydrogen sulfide <-> 3 Reduced ferredoxin + 2 H+ + Sulfite  (cytosol)
   Genes: BTHUR0009_RS06795
   MetaNetX MNXR84814

3. sulfite reductase (NADPH2), EC 1.8.1.2
   5 H+ + 3 NADPH + Sulfite -> 3 H2O + Hydrogen sulfide + 3 NADP+  (cytosol)
   Genes: 527032.3.317_15.peg

4. FMN-dependent monooxygenase taurine
   Reduced FMN + O2 + Taurine -> Aminoacetaldehyde + FMN + H2O + H+ + Sulfite  (cytosol)
   Genes: BTHUR0009_RS24655 or BTHUR0009_RS14325
   MetaNetX MNXR82821

5. AMP,sulfite:thioredoxin-disulfide oxidoreductase(adenosine-5-phosphosulfate-forming), EC 1.8.4.10
   H2O + Phosphoadenosine phosphosulfate + Reduced thioredoxin -> AMP + 2 H+ + phosphate + Sulfite + Oxidized thioredoxin  (cytosol)
   Genes: BTHUR0009_RS06810 and BTHUR0009_RS06810
   MetaNetX MNXR81713

6. Thioredoxin reductase (EC 1.8.1.9)
   H+ + NADPH + Oxidized thioredoxin <-> NADP+ + Reduced thioredoxin  (cytosol)
   Genes: BTHUR0009_RS07075 or BTHUR0009_RS24995 or BTHUR0009_RS23915 or BTHUR0009_RS01845
   MetaNetX MNXR84310

Genes: 527032.3.2567_12.peg, BTHUR0009_RS06795, BTHUR0009_RS06810, 527032.3.317_15.peg, BTHUR0009_RS24655, BTHUR0009_RS14325, BTHUR0009_RS07075, BTHUR0009_RS24995, BTHUR0009_RS23915, BTHUR0009_RS01845

Subsystem: Sulfur metabolism